Organism: Rattus norvegicus
Category: Metabolic

Description
A triglyceride (TG, triacylglycerol, TAG, or triacylglyceride) is an ester derived from glycerol and three fatty acids. Triglycerides are the main constituents of body fat in humans and other animals, as well as vegetable fat. They are also present in the blood to enable the bidirectional transference of adipose fat and blood glucose from the liver, and are a major component of human skin oils (Wikipedia). De novo biosynthesis of triglycerides is also known as the phosphatidic acid pathway, and it is mainly associated with the liver and adipose tissue. All membrane-localized enzymes are coloured dark green in the image. First, dihydroxyacetone phosphate (or glycerone phosphate) from glycolysis is used by the cytosolic enzyme glycerol-3-phosphate dehydrogenase [NAD(+)] to synthesize sn-glycerol 3-phosphate. Second, the mitochondrial outer membrane enzyme glycerol-3-phosphate acyltransferase esterifies an acyl-group to the sn-1 position of sn-glycerol 3-phosphate to form 1-acyl-sn-glycerol 3-phosphate (lysophosphatidic acid or LPA). The next three steps are localized to the endoplasmic reticulum membrane. The enzyme 1-acyl-sn-glycerol-3-phosphate acyltransferase converts LPA into phosphatidic acid (1,2-diacyl-sn-glycerol 3-phosphate) by esterifying an acyl-group to the sn-2 position of the glycerol backbone. Next, magnesium-dependent phosphatidate phosphatase catalyzes the conversion of phosphatidic acid into diacylglycerol. Last, the enzyme diacylglycerol O-acyltransferase synthesizes triacylglycerol from diacylglycerol and a fatty acyl-CoA.

Reactions
1. NADH + Dihydroxyacetone phosphate + Hydrogen Ion => NAD + Glycerol 3-phosphate; catalyst: Glycerol-3-phosphate dehydrogenase [NAD(+)], cytoplasmic (Gpd1l)
2. Octanoyl-CoA + Glycerol 3-phosphate => Coenzyme A + LPA(8:0/0:0); catalyst: Glycerol-3-phosphate acyltransferase 2, mitochondrial (Gpat2)
3. Transport: LPA(8:0/0:0) [Mitochondrial Outer Membrane] => LPA(8:0/0:0) [Endoplasmic Reticulum Membrane]
4. LPA(8:0/0:0) + Nonadecanoyl-CoA => Coenzyme A + PA(8:0/19:0); catalyst: 1-acylglycerol-3-phosphate O-acyltransferase 1
5. Water + PA(8:0/19:0) => DG(8:0/19:0/0:0) + Phosphate; catalyst: Lipin 2
6. Anteisoheptadecanoyl-CoA + DG(8:0/19:0/0:0) => Coenzyme A + TG(8:0/19:0/a-17:0); catalyst: Diacylglycerol O-acyltransferase (Dgat1)

Linked pathways
Glycolysis via Dihydroxyacetone phosphate

Proteins
Glycerol-3-phosphate dehydrogenase [NAD(+)] (Gpd1l, D3ZAP9); Glycerol-3-phosphate acyltransferase 2, mitochondrial (Gpat2, D3ZI76); 1-acylglycerol-3-phosphate O-acyltransferase 1; Lipin 2; Diacylglycerol O-acyltransferase 1 (Dgat1, Q9ERM3)

Metabolites
Anteisoheptadecanoyl-CoA; Coenzyme A; DG(8:0/19:0/0:0); Dihydroxyacetone phosphate; Glycerol 3-phosphate; Hydrogen Ion; LPA(8:0/0:0); NAD; NADH; Nonadecanoyl-CoA; Octanoyl-CoA; PA(8:0/19:0); Phosphate; TG(8:0/19:0/a-17:0); Water

Pathway: De Novo Triacylglycerol Biosynthesis TG(8:0/19:0/a-17:0) (SMP0106480, PW107521)